Cardiolipin Biosynthesis CL(18:1(11Z)/22:5(4Z,7Z,10Z,13Z,16Z)/22:5(7Z,10Z,13Z,16Z,19Z)/20:4(5Z,8Z,11Z,14Z)) (SMP0028796, PW029673)

Organism: Homo sapiens
Category: Metabolic

Description
Cardiolipin (CL) is an important component of the inner mitochondrial membrane where it constitutes about 20% of the total lipid composition. It is essential for the optimal function of numerous enzymes that are involved in mitochondrial energy metabolism. (Wikipedia) Cardiolipin biosynthesis occurs mainly in the mitochondria, but there also exists an alternative synthesis route for CDP-diacylglycerol that takes place in the endoplasmic reticulum. This second route may supplement this pathway. All membrane-localized enzymes are coloured dark green in the image. First, dihydroxyacetone phosphate (or glycerone phosphate) from glycolysis is used by the cytosolic enzyme glycerol-3-phosphate dehydrogenase [NAD(+)] to synthesize sn-glycerol 3-phosphate. Second, the mitochondrial outer membrane enzyme glycerol-3-phosphate acyltransferase esterifies an acyl-group to the sn-1 position of sn-glycerol 3-phosphate to form 1-acyl-sn-glycerol 3-phosphate (lysophosphatidic acid or LPA). Third, the enzyme 1-acyl-sn-glycerol-3-phosphate acyltransferase converts LPA into phosphatidic acid (PA or 1,2-diacyl-sn-glycerol 3-phosphate) by esterifying an acyl-group to the sn-2 position of the glycerol backbone. PA is then transferred to the inner mitochondrial membrane to continue cardiolipin synthesis. Fourth, magnesium-dependent phosphatidate cytidylyltransferase catalyzes the conversion of PA into CDP-diacylglycerol. Fifth, CDP-diacylglycerol--glycerol-3-phosphate 3-phosphatidyltransferase synthesizes phosphatidylglycerophosphate (PGP). Sixth, phosphatidylglycerophosphatase and protein-tyrosine phosphatase dephosphorylates PGP to form phosphatidylglycerol (PG). Last, cardiolipin synthase catalyzes the synthesis of cardiolipin by transferring a phosphatidyl group from a second CDP-diacylglycerol to PG. It requires a divalent metal cation cofactor.

Reactions
1. NADH + Dihydroxyacetone phosphate + Hydrogen Ion => NAD + Glycerol 3-phosphate; enzyme: Glycerol-3-phosphate dehydrogenase [NAD(+)], cytoplasmic (GPD1)
2. Glycerol 3-phosphate + cis-Vaccenoyl-CoA => Coenzyme A + LPA(18:1(11Z)/0:0); enzyme: Glycerol-3-phosphate acyltransferase 1, mitochondrial (GPAM)
3. Osbondoyl-CoA + LPA(18:1(11Z)/0:0) => Coenzyme A + PA(18:1(11Z)/22:5(4Z,7Z,10Z,13Z,16Z)); enzyme: 1-acyl-sn-glycerol-3-phosphate acyltransferase epsilon (AGPAT5)
4. Cytidine triphosphate + PA(18:1(11Z)/22:5(4Z,7Z,10Z,13Z,16Z)) => CDP-DG(18:1(11Z)/22:5(4Z,7Z,10Z,13Z,16Z)) + Pyrophosphate; enzyme: Phosphatidate cytidylyltransferase 2 (CDS2); EC 2.7.7.41
5. CDP-DG(18:1(11Z)/22:5(4Z,7Z,10Z,13Z,16Z)) + Glycerol 3-phosphate => Cytidine monophosphate + PGP(18:1(11Z)/22:5(4Z,7Z,10Z,13Z,16Z)); enzyme: CDP-diacylglycerol--glycerol-3-phosphate 3-phosphatidyltransferase, mitochondrial (PGS1); EC 2.7.8.5
6. Water + PGP(18:1(11Z)/22:5(4Z,7Z,10Z,13Z,16Z)) => PG(18:1(11Z)/22:5(4Z,7Z,10Z,13Z,16Z)) + Phosphate; enzyme: Phosphatidylglycerophosphatase and protein-tyrosine phosphatase 1 (PTPMT1)
7. PG(18:1(11Z)/22:5(4Z,7Z,10Z,13Z,16Z)) + CDP-DG(22:5(7Z,10Z,13Z,16Z,19Z)/20:4(5Z,8Z,11Z,14Z)) => Cytidine monophosphate + CL(18:1(11Z)/22:5(4Z,7Z,10Z,13Z,16Z)/22:5(7Z,10Z,13Z,16Z,19Z)/20:4(5Z,8Z,11Z,14Z)); enzyme: Cardiolipin synthase (CRLS1)

Linked pathways
Glycolysis via Dihydroxyacetone phosphate

Proteins
Phosphatidate cytidylyltransferase 2 (CDS2, O95674); Cardiolipin synthase (CRLS1, Q9UJA2); CDP-diacylglycerol--glycerol-3-phosphate 3-phosphatidyltransferase, mitochondrial (PGS1, Q32NB8); Glycerol-3-phosphate acyltransferase 1, mitochondrial (GPAM, Q9HCL2); Glycerol-3-phosphate dehydrogenase [NAD(+)], cytoplasmic (GPD1, P21695); Phosphatidylglycerophosphatase and protein-tyrosine phosphatase 1 (PTPMT1, Q8WUK0); 1-acyl-sn-glycerol-3-phosphate acyltransferase epsilon (AGPAT5, Q9NUQ2)

Metabolites
CDP-DG(18:1(11Z)/22:5(4Z,7Z,10Z,13Z,16Z)); CDP-DG(22:5(7Z,10Z,13Z,16Z,19Z)/20:4(5Z,8Z,11Z,14Z)); CL(18:1(11Z)/22:5(4Z,7Z,10Z,13Z,16Z)/22:5(7Z,10Z,13Z,16Z,19Z)/20:4(5Z,8Z,11Z,14Z)); Coenzyme A; Cytidine monophosphate; Cytidine triphosphate; Dihydroxyacetone phosphate; Glycerol 3-phosphate; Hydrogen Ion; LPA(18:1(11Z)/0:0); NAD; NADH; Osbondoyl-CoA; PA(18:1(11Z)/22:5(4Z,7Z,10Z,13Z,16Z)); PG(18:1(11Z)/22:5(4Z,7Z,10Z,13Z,16Z)); PGP(18:1(11Z)/22:5(4Z,7Z,10Z,13Z,16Z)); Phosphate; Pyrophosphate; Water; cis-Vaccenoyl-CoA

References
PMID 16678169, PMID 21173190, PMID 22409430, PMID 18238778, PMID 16460752, PMID 24549054, PMID 7772607, PMID 14702039, PMID 17974005